iYL1228 strain model KP12773: Nucleotide Salvage Pathway
Organism: Klebsiella pneumoniae strain KP12773
121 reactions and 60 genes.

1. 2',3'-cyclic-nucleotide phosphodiesterase (UMP) (periplasm) (23PDE2pp), EC 3.1.4.16
   2',3'-Cyclic UMP + H2O -> 3 UMP C9H11N2O9P + H+  (periplasm)
   Genes: cpdB [KPN_04607]

2. 3'-nucleotidase (UMP) (periplasm) (3NTD2pp), EC 3.1.3.6
   3 UMP C9H11N2O9P + H2O -> Phosphate + Uridine  (periplasm)
   Genes: cpdB [KPN_04607]

3. 2',3'-cyclic-nucleotide phosphodiesterase (CMP) (periplasm) (23PDE4pp), EC 3.1.4.16
   2',3'-Cyclic CMP + H2O -> 3 CMP C9H12N3O8P + H+  (periplasm)
   Genes: cpdB [KPN_04607]

4. 3'-nucleotidase (CMP) (periplasm) (3NTD4pp), EC 3.1.3.6
   3 CMP C9H12N3O8P + H2O -> Cytidine + Phosphate  (periplasm)
   Genes: cpdB [KPN_04607]

5. 2',3'-cyclic-nucleotide phosphodiesterase (AMP) (periplasm) (23PDE7pp), EC 3.1.4.16
   2',3'-Cyclic AMP + H2O -> 3 AMP C10H12N5O7P + H+  (periplasm)
   Genes: cpdB [KPN_04607]

6. 3'-nucleotidase (AMP) (periplasm) (3NTD7pp), EC 3.1.3.6
   3 AMP C10H12N5O7P + H2O -> Adenosine + Phosphate  (periplasm)
   Genes: cpdB [KPN_04607]

7. 2',3'-cyclic-nucleotide phosphodiesterase (GMP) (periplasm) (23PDE9pp), EC 3.1.4.16
   2',3'-Cyclic GMP + H2O -> Guanosine 3 phosphate C10H12N5O8P + H+  (periplasm)
   Genes: cpdB [KPN_04607]

8. 3'-nucleotidase (GMP) (periplasm) (3NTD9pp), EC 3.1.3.6
   Guanosine 3 phosphate C10H12N5O8P + H2O -> Guanosine + Phosphate  (periplasm)
   Genes: cpdB [KPN_04607]

9. Adenylate kinase (ADK1), EC 2.7.4.3
   AMP C10H12N5O7P + ATP C10H12N5O13P3 <-> 2 ADP C10H12N5O10P2  (cytosol)
   Genes: adk [KPN_00456]

10. Adentylate kinase (GTP) (ADK3), EC 2.7.4.10, 2.7.4.4
   AMP C10H12N5O7P + GTP C10H12N5O14P3 <-> ADP C10H12N5O10P2 + GDP C10H12N5O11P2  (cytosol)
   Genes: adk [KPN_00456]

11. Adentylate kinase (ITP) (ADK4)
   AMP C10H12N5O7P + ITP C10H11N4O14P3 <-> ADP C10H12N5O10P2 + IDP C10H11N4O11P2  (cytosol)
   Genes: adk [KPN_00456]

12. Adenylate cyclase (ADNCYC), EC 4.6.1.1
   ATP C10H12N5O13P3 -> CAMP C10H11N5O6P + Diphosphate  (cytosol)
   Genes: cyaA [KPN_04305]

13. 3',5'-cyclic-nucleotide phosphodiesterase (PDE1), EC 3.1.4.17, 3.1.4.53
   CAMP C10H11N5O6P + H2O -> AMP C10H12N5O7P + H+  (cytosol)
   Genes: KPN_02455

14. ADPribose diphosphatase (ADPRDP), EC 3.6.1.13
   ADPribose C15H21N5O14P2 + H2O -> AMP C10H12N5O7P + 2 H+ + Alpha-D-Ribose 5-phosphate  (cytosol)
   Genes: yrfE [KPN_03768]

15. AMP nucleosidase (AMPN), EC 3.2.2.4
   AMP C10H12N5O7P + H2O -> Adenine + Alpha-D-Ribose 5-phosphate  (cytosol)
   Genes: amn [KPN_02445]

16. Adenine phosphoribosyltransferase (ADPT), EC 2.4.2.7, 2.4.2.8
   Adenine + 5-Phospho-alpha-D-ribose 1-diphosphate -> AMP C10H12N5O7P + Diphosphate  (cytosol)
   Genes: apt [KPN_00451]

17. Purine-nucleoside phosphorylase (Adenosine) (PUNP1), EC 2.4.2.1
   Adenosine + Phosphate <-> Adenine + Alpha-D-Ribose 1-phosphate  (cytosol)
   Genes: deoD [KPN_04840]

18. Purine-nucleoside phosphorylase (Deoxyadenosine) (PUNP2), EC 2.4.2.1
   Deoxyadenosine + Phosphate <-> 2-Deoxy-D-ribose 1-phosphate + Adenine  (cytosol)
   Genes: deoD [KPN_04840]

19. Deoxyuridine phosphorylase (DURIPP), EC 2.4.2.1, 2.4.2.2, 2.4.2.3
   Deoxyuridine + Phosphate <-> 2-Deoxy-D-ribose 1-phosphate + Uracil  (cytosol)
   Genes: deoD [KPN_04840] or deoA [KPN_04838]

20. Purine-nucleoside phosphorylase (Deoxyguanosine) (PUNP4), EC 2.4.2.1, 2.4.2.4
   Deoxyguanosine + Phosphate <-> 2-Deoxy-D-ribose 1-phosphate + Guanine  (cytosol)
   Genes: deoD [KPN_04840]

21. Purine-nucleoside phosphorylase (Deoxyinosine) (PUNP6), EC 2.4.2.1, 2.4.2.4
   Deoxyinosine + Phosphate <-> 2-Deoxy-D-ribose 1-phosphate + Hypoxanthine  (cytosol)
   Genes: deoD [KPN_04840]

22. Thymidine phosphorylase (TMDPP), EC 2.4.2.2, 2.4.2.4
   Phosphate + Thymidine C10H14N2O5 <-> 2-Deoxy-D-ribose 1-phosphate + Thymine C5H6N2O2  (cytosol)
   Genes: deoA [KPN_04838]

23. Hypoxanthine phosphoribosyltransferase (Hypoxanthine) (HXPRT), EC 2.4.2.8
   Hypoxanthine + 5-Phospho-alpha-D-ribose 1-diphosphate -> IMP C10H11N4O8P + Diphosphate  (cytosol)
   Genes: gpt [KPN_00250] or hpt [KPN_00133]

24. 5'-nucleotidase (IMP) (NTD11), EC 3.1.3.5, 3.1.3.99
   H2O + IMP C10H11N4O8P -> Inosine + Phosphate  (cytosol)
   Genes: surE [KPN_03106]

25. Inosine hydrolase (INSH), EC 3.2.2.1, 3.2.2.2, 3.2.2.8
   H2O + Inosine -> Hypoxanthine + D-Ribose  (cytosol)
   Genes: rihC [KPN_00025]

26. Purine-nucleoside phosphorylase (Inosine) (PUNP5), EC 2.4.2.1, 2.4.2.15
   Inosine + Phosphate <-> Hypoxanthine + Alpha-D-Ribose 1-phosphate  (cytosol)
   Genes: deoD [KPN_04840]

27. Purine-nucleoside phosphorylase (Guanosine) (PUNP3), EC 2.4.2.1, 2.4.2.15
   Guanosine + Phosphate <-> Guanine + Alpha-D-Ribose 1-phosphate  (cytosol)
   Genes: deoD [KPN_04840]

28. Guanine deaminase (GUAD), EC 3.5.4.3
   Guanine + H2O + H+ -> Ammonium + Xanthine  (cytosol)
   Genes: KPN_01791

29. Xanthine phosphoribosyltransferase (XPPT), EC 2.4.2.22, 2.4.2.8
   5-Phospho-alpha-D-ribose 1-diphosphate + Xanthine -> Diphosphate + Xanthosine 5'-phosphate  (cytosol)
   Genes: gpt [KPN_00250]

30. 5'-nucleotidase (XMP) (NTD10), EC 3.1.3.5
   H2O + Xanthosine 5'-phosphate -> Phosphate + Xanthosine  (cytosol)
   Genes: surE [KPN_03106]

31. Xanthosine hydrolase (XTSNH), EC 3.2.2.1
   H2O + Xanthosine -> D-Ribose + Xanthine  (cytosol)
   Genes: rihC [KPN_00025]

32. Guanine phosphoribosyltransferase (GUAPRT), EC 2.4.2.22, 2.4.2.7, 2.4.2.8
   Guanine + 5-Phospho-alpha-D-ribose 1-diphosphate -> GMP C10H12N5O8P + Diphosphate  (cytosol)
   Genes: hpt [KPN_00133] or gpt [KPN_00250]

33. Guanylate kinase (GMP:ATP) (GK1), EC 2.7.4.8
   ATP C10H12N5O13P3 + GMP C10H12N5O8P <-> ADP C10H12N5O10P2 + GDP C10H12N5O11P2  (cytosol)
   Genes: gmk [KPN_03996]

34. 5'-nucleotidase (GMP) (NTD9), EC 3.1.3.5
   GMP C10H12N5O8P + H2O -> Guanosine + Phosphate  (cytosol)
   Genes: surE [KPN_03106]

35. Guanosine kinase (GSNK), EC 2.7.1.73
   ATP C10H12N5O13P3 + Guanosine -> ADP C10H12N5O10P2 + GMP C10H12N5O8P + H+  (cytosol)
   Genes: gsk [KPN_00458]

36. Pyrimidine-nucleoside phosphorylase (uracil) (PYNP2r), EC 2.4.2.2, 2.4.2.3
   Phosphate + Uridine <-> Alpha-D-Ribose 1-phosphate + Uracil  (cytosol)
   Genes: udp [KPN_04327]

37. Uracil phosphoribosyltransferase (UPPRT), EC 2.4.2.9
   5-Phospho-alpha-D-ribose 1-diphosphate + Uracil -> Diphosphate + UMP C9H11N2O9P  (cytosol)
   Genes: upp [KPN_02821]

38. 5'-nucleotidase (UMP) (NTD2), EC 3.1.3.5
   H2O + UMP C9H11N2O9P -> Phosphate + Uridine  (cytosol)
   Genes: yjjG [KPN_04830] or surE [KPN_03106]

39. Uridine kinase (GTP:Uridine) (URIK2), EC 2.7.1.48
   GTP C10H12N5O14P3 + Uridine -> GDP C10H12N5O11P2 + H+ + UMP C9H11N2O9P  (cytosol)
   Genes: udk [KPN_02519]

40. UMP kinase (UMPK), EC 2.7.4.14, 2.7.4.22, 2.7.4.4
   ATP C10H12N5O13P3 + UMP C9H11N2O9P <-> ADP C10H12N5O10P2 + UDP C9H11N2O12P2  (cytosol)
   Genes: cmk [KPN_00937] or pyrH [KPN_00184]

41. Nucleoside-diphosphate kinase (ATP:UDP) (NDPK2), EC 2.7.4.6
   ATP C10H12N5O13P3 + UDP C9H11N2O12P2 <-> ADP C10H12N5O10P2 + UTP C9H11N2O15P3  (cytosol)
   Genes: adk [KPN_00456] or ndk [KPN_02848]

42. Nucleoside triphosphate pyrophosphorylase (utp) (NTPP8), EC 3.6.1.8, 3.6.1.9
   H2O + UTP C9H11N2O15P3 -> H+ + Diphosphate + UMP C9H11N2O9P  (cytosol)
   Genes: mazG [KPN_03125]

43. Ribonucleoside-triphosphate reductase (UTP) (flavodoxin) (RNTR4c)
   Flavodoxin (reduced) - obsolete + UTP C9H11N2O15P3 -> DUTP C9H11N2O14P3 + Flavodoxin (oxidized) - obsolete + H2O  (cytosol)
   Genes: (fldA [KPN_00707] and nrdD [KPN_04646] and fpr [KPN_04002] and nrdG [KPN_04645]) or (nrdD [KPN_04646] and fldB [KPN_03323]) or (nrdD [KPN_04646] and fldA [KPN_00707]) or (fldB [KPN_03323] and nrdD [KPN_04646] and fpr [KPN_04002] and nrdG [KPN_04645])

44. DUTP diphosphatase (DUTPDP), EC 3.6.1.-, 3.6.1.23, 3.6.1.9
   DUTP C9H11N2O14P3 + H2O -> DUMP C9H11N2O8P + H+ + Diphosphate  (cytosol)
   Genes: yfaO [KPN_02657] or dut [KPN_03980]

45. 5'-nucleotidase (dUMP) (NTD1), EC 3.1.3.5, 3.1.3.89
   DUMP C9H11N2O8P + H2O -> Deoxyuridine + Phosphate  (cytosol)
   Genes: yfbR [KPN_02681] or surE [KPN_03106] or yjjG [KPN_04830]

46. Deoxyuridine kinase (ATP:Deoxyuridine) (DURIK1), EC 2.7.1.145, 2.7.1.21
   ATP C10H12N5O13P3 + Deoxyuridine -> ADP C10H12N5O10P2 + DUMP C9H11N2O8P + H+  (cytosol)
   Genes: tdk [KPN_02200]

47. Thymidylate synthase (TMDS), EC 2.1.1.45
   DUMP C9H11N2O8P + 5,10-Methylenetetrahydrofolate -> 7,8-Dihydrofolate + DTMP C10H13N2O8P  (cytosol)
   Genes: thyA [KPN_03236]

48. DTMP kinase (DTMPK), EC 2.7.4.12, 2.7.4.13, 2.7.4.9
   ATP C10H12N5O13P3 + DTMP C10H13N2O8P <-> ADP C10H12N5O10P2 + DTDP C10H13N2O11P2  (cytosol)
   Genes: tmk [KPN_01096]

49. Nucleoside-diphosphate kinase (ATP:dTDP) (NDPK4), EC 2.7.4.6
   ATP C10H12N5O13P3 + DTDP C10H13N2O11P2 <-> ADP C10H12N5O10P2 + DTTP C10H13N2O14P3  (cytosol)
   Genes: adk [KPN_00456] or ndk [KPN_02848]

50. Nucleoside triphosphate pyrophosphorylase (dttp) (NTPP7), EC 3.6.1.19, 3.6.1.9
   DTTP C10H13N2O14P3 + H2O -> DTMP C10H13N2O8P + H+ + Diphosphate  (cytosol)
   Genes: yfaO [KPN_02657] or mazG [KPN_03125]

51. 5'-nucleotidase (dTMP) (NTD5), EC 3.1.3.35, 3.1.3.5, 3.1.3.89
   DTMP C10H13N2O8P + H2O -> Phosphate + Thymidine C10H14N2O5  (cytosol)
   Genes: surE [KPN_03106] or yfbR [KPN_02681] or yjjG [KPN_04830]

52. Thymidine kinase (ATP:thymidine) (TMDK1), EC 2.7.1.145, 2.7.1.21
   ATP C10H12N5O13P3 + Thymidine C10H14N2O5 -> ADP C10H12N5O10P2 + DTMP C10H13N2O8P + H+  (cytosol)
   Genes: tdk [KPN_02200]

53. Uridylate kinase (dUMP) (URIDK2r), EC 2.7.4.13, 2.7.4.4, 2.7.4.9
   ATP C10H12N5O13P3 + DUMP C9H11N2O8P <-> ADP C10H12N5O10P2 + DUDP C9H11N2O11P2  (cytosol)
   Genes: pyrH [KPN_00184]

54. Nucleoside-diphosphate kinase (ATP:dUDP) (NDPK6), EC 2.7.4.6
   ATP C10H12N5O13P3 + DUDP C9H11N2O11P2 <-> ADP C10H12N5O10P2 + DUTP C9H11N2O14P3  (cytosol)
   Genes: adk [KPN_00456] or ndk [KPN_02848]

55. Ribonucleoside-diphosphate reductase (UDP) (RNDR4), EC 1.17.4.1
   Reduced thioredoxin + UDP C9H11N2O12P2 -> DUDP C9H11N2O11P2 + H2O + Oxidized thioredoxin  (cytosol)
   Genes: (nrdA [KPN_02642] and trxA [KPN_04282] and nrdB [KPN_02643]) or (nrdA [KPN_02642] and nrdB [KPN_02643] and trxC [KPN_02905])

56. Ribonucleoside-diphosphate reductase (UDP) (glutaredoxin) (RNDR4b)
   Glutaredoxin (reduced) + UDP C9H11N2O12P2 -> DUDP C9H11N2O11P2 + Glutaredoxin (oxidized) + H2O  (cytosol)
   Genes: (nrdF [KPN_03007] and nrdE [KPN_03006] and grxC [KPN_03954]) or (nrdE [KPN_03006] and nrdF [KPN_03007] and grxA [KPN_00880]) or (nrdE [KPN_03006] and nrdF [KPN_03007] and ydhD [KPN_01992])

57. Insosine kinase (INSK), EC 2.7.1.73
   ATP C10H12N5O13P3 + Inosine -> ADP C10H12N5O10P2 + H+ + IMP C10H11N4O8P  (cytosol)
   Genes: gsk [KPN_00458]

58. Ap4A hydrolase (AP4AH), EC 3.6.1.41
   P1,P4-Bis(5'-adenosyl) tetraphosphate + H2O -> 2 ADP C10H12N5O10P2 + 2 H+  (cytosol)
   Genes: apaH [KPN_00046]

59. Ap5A hydrolase (AP5AH), EC 3.6.1.61
   P1,P5-Bis(5'-adenosyl) pentaphosphate + H2O -> ADP C10H12N5O10P2 + ATP C10H12N5O13P3 + 2 H+  (cytosol)
   Genes: apaH [KPN_00046]

60. Cytosine deaminase (CSND), EC 3.5.4.1
   Cytosine + H2O + H+ -> Ammonium + Uracil  (cytosol)
   Genes: codA [KPN_03751] or KPN_00632

61. Gp4G hydrolase (GP4GH)
   P1,P4-Bis(5'-guanosyl) tetraphosphate + H2O -> 2 GDP C10H12N5O11P2 + 2 H+  (cytosol)
   Genes: apaH [KPN_00046]

62. Nucleoside-diphosphate kinase (ATP:GDP) (NDPK1), EC 2.7.4.6
   ATP C10H12N5O13P3 + GDP C10H12N5O11P2 <-> ADP C10H12N5O10P2 + GTP C10H12N5O14P3  (cytosol)
   Genes: ndk [KPN_02848] or adk [KPN_00456]

63. Nicotinate-nucleotide adenylyltransferase (NNATr), EC 2.7.7.1, 2.7.7.18
   ATP C10H12N5O13P3 + H+ + Nicotinate D-ribonucleotide <-> Deamino-NAD+ + Diphosphate  (cytosol)
   Genes: nadD [KPN_00671]

64. 5'-nucleotidase (XMP) (NTD10pp), EC 3.1.3.5
   H2O + Xanthosine 5'-phosphate -> Phosphate + Xanthosine  (periplasm)
   Genes: aphA [KPN_04442] or ushA [KPN_00461]

65. 5'-nucleotidase (IMP) (NTD11pp), EC 3.1.3.5, 3.1.3.99
   H2O + IMP C10H11N4O8P -> Inosine + Phosphate  (periplasm)
   Genes: aphA [KPN_04442] or ushA [KPN_00461]

66. 5'-nucleotidase (dIMP) (periplasm) (NTD12pp)
   DIMP C10H12N4O7P + H2O -> Deoxyinosine + Phosphate  (periplasm)
   Genes: aphA [KPN_04442] or ushA [KPN_00461]

67. 5'-nucleotidase (dUMP) (NTD1pp), EC 3.1.3.5, 3.1.3.89
   DUMP C9H11N2O8P + H2O -> Deoxyuridine + Phosphate  (periplasm)
   Genes: aphA [KPN_04442] or ushA [KPN_00461]

68. 5'-nucleotidase (UMP) (NTD2pp), EC 3.1.3.5
   H2O + UMP C9H11N2O9P -> Phosphate + Uridine  (periplasm)
   Genes: aphA [KPN_04442] or ushA [KPN_00461]

69. 5'-nucleotidase (dCMP) (NTD3pp), EC 3.1.3.5, 3.1.3.89
   DCMP C9H12N3O7P + H2O -> Deoxycytidine + Phosphate  (periplasm)
   Genes: ushA [KPN_00461] or aphA [KPN_04442]

70. 5'-nucleotidase (CMP) (NTD4pp), EC 3.1.3.5, 3.1.3.91
   CMP C9H12N3O8P + H2O -> Cytidine + Phosphate  (periplasm)
   Genes: ushA [KPN_00461] or aphA [KPN_04442]

71. 5'-nucleotidase (dTMP) (NTD5pp), EC 3.1.3.35, 3.1.3.5, 3.1.3.89
   DTMP C10H13N2O8P + H2O -> Phosphate + Thymidine C10H14N2O5  (periplasm)
   Genes: ushA [KPN_00461] or aphA [KPN_04442]

72. 5'-nucleotidase (dAMP) (NTD6pp), EC 3.1.3.5, 3.1.3.89
   DAMP C10H12N5O6P + H2O -> Deoxyadenosine + Phosphate  (periplasm)
   Genes: ushA [KPN_00461] or aphA [KPN_04442]

73. 5'-nucleotidase (AMP) (NTD7), EC 3.1.3.5
   AMP C10H12N5O7P + H2O -> Adenosine + Phosphate  (cytosol)
   Genes: surE [KPN_03106]

74. Adenosine deaminase (ADA), EC 3.5.4.4
   Adenosine + H2O + H+ -> Inosine + Ammonium  (cytosol)
   Genes: add [KPN_01958]

75. Adenosine kinase (ADNK1), EC 2.7.1.20, 2.7.1.74
   Adenosine + ATP C10H12N5O13P3 -> ADP C10H12N5O10P2 + AMP C10H12N5O7P + H+  (cytosol)
   Genes: adk [KPN_00456]

76. 5'-nucleotidase (AMP) (NTD7pp), EC 3.1.3.5
   AMP C10H12N5O7P + H2O -> Adenosine + Phosphate  (periplasm)
   Genes: ushA [KPN_00461] or aphA [KPN_04442]

77. 5'-nucleotidase (dGMP) (NTD8pp), EC 3.1.3.5, 3.1.3.89
   DGMP C10H12N5O7P + H2O -> Deoxyguanosine + Phosphate  (periplasm)
   Genes: aphA [KPN_04442] or ushA [KPN_00461]

78. 5'-nucleotidase (GMP) (NTD9pp), EC 3.1.3.5
   GMP C10H12N5O8P + H2O -> Guanosine + Phosphate  (periplasm)
   Genes: ushA [KPN_00461] or aphA [KPN_04442]

79. Nucleoside-triphosphatase (ITP) (NTP10), EC 3.6.1, 3.6.1.5
   H2O + ITP C10H11N4O14P3 -> H+ + IDP C10H11N4O11P2 + Phosphate  (cytosol)
   Genes: yjjX [KPN_04849] or yjeQ [KPN_04558]

80. Nucleoside-triphosphatase (dITP) (NTP11)
   DITP(4-) + H2O -> DIDP; 2'-deoxyinosine-5'-diphosphate(3-) + H+ + Phosphate  (cytosol)
   Genes: yjjX [KPN_04849]

81. Nucleoside-triphosphatase (XTP) (NTP12), EC 3.6.1
   H2O + XTP -> H+ + Phosphate + XDP  (cytosol)
   Genes: yjjX [KPN_04849]

82. Nucleoside-triphosphatase (GTP) (NTP3), EC 3.6.1.15, 3.6.1.5, 3.6.5.1
   GTP C10H12N5O14P3 + H2O -> GDP C10H12N5O11P2 + H+ + Phosphate  (cytosol)
   Genes: yjeQ [KPN_04558]

83. Nucleoside triphosphate pyrophosphorylase (ditp) (NTPP10), EC 3.6.1.-, 3.6.1.66
   DITP(4-) + H2O -> DIMP C10H12N4O7P + H+ + Diphosphate  (cytosol)
   Genes: yggV [KPN_03388]

84. 5'-nucleotidase (dIMP) (NTD12)
   DIMP C10H12N4O7P + H2O -> Deoxyinosine + Phosphate  (cytosol)
   Genes: yfbR [KPN_02681] or surE [KPN_03106]

85. Nucleoside triphosphate pyrophosphorylase (xtp) (NTPP11), EC 3.6.1.-, 3.6.1.66
   H2O + XTP -> H+ + Diphosphate + Xanthosine 5'-phosphate  (cytosol)
   Genes: yggV [KPN_03388]

86. Nucleoside triphosphate pyrophosphorylase (gtp) (NTPP2), EC 3.6.1.-, 3.6.1.8, 3.6.1.9
   GTP C10H12N5O14P3 + H2O -> GMP C10H12N5O8P + H+ + Diphosphate  (cytosol)
   Genes: mazG [KPN_03125] or mutT [KPN_00103]

87. Nucleoside triphosphate pyrophosphorylase (atp) (NTPP6), EC 3.6.1.8, 3.6.1.9
   ATP C10H12N5O13P3 + H2O -> AMP C10H12N5O7P + H+ + Diphosphate  (cytosol)
   Genes: mazG [KPN_03125]

88. Nucleoside triphosphate pyrophosphorylase (itp) (NTPP9), EC 3.6.1.-, 3.6.1.8, 3.6.1.9
   H2O + ITP C10H11N4O14P3 -> H+ + IMP C10H11N4O8P + Diphosphate  (cytosol)
   Genes: yggV [KPN_03388]

89. Nucleoside triphosphate tripolyhydrolase (NTPTP2)
   GTP C10H12N5O14P3 + H2O -> Guanosine + Inorganic triphosphate  (cytosol)
   Genes: dgt [KPN_00175]

90. Ribonucleoside-diphosphate reductase (ADP) (RNDR1), EC 1.17.4.1
   ADP C10H12N5O10P2 + Reduced thioredoxin -> DADP C10H12N5O9P2 + H2O + Oxidized thioredoxin  (cytosol)
   Genes: (nrdA [KPN_02642] and trxA [KPN_04282] and nrdB [KPN_02643]) or (nrdA [KPN_02642] and nrdB [KPN_02643] and trxC [KPN_02905])

91. Deoxyadenylate kinase (DADK), EC 2.7.4.11, 2.7.4.13, 2.7.4.3
   ATP C10H12N5O13P3 + DAMP C10H12N5O6P <-> ADP C10H12N5O10P2 + DADP C10H12N5O9P2  (cytosol)
   Genes: adk [KPN_00456]

92. Nucleoside-diphosphate kinase (ATP:dADP) (NDPK8), EC 2.7.4.6
   ATP C10H12N5O13P3 + DADP C10H12N5O9P2 <-> ADP C10H12N5O10P2 + DATP C10H12N5O12P3  (cytosol)
   Genes: ndk [KPN_02848] or adk [KPN_00456]

93. Nucleoside triphosphate pyrophosphorylase (datp) (NTPP5), EC 3.6.1.19, 3.6.1.9
   DATP C10H12N5O12P3 + H2O -> DAMP C10H12N5O6P + H+ + Diphosphate  (cytosol)
   Genes: ntpA [KPN_02379] or mazG [KPN_03125]

94. 5'-nucleotidase (dAMP) (NTD6), EC 3.1.3.5, 3.1.3.89
   DAMP C10H12N5O6P + H2O -> Deoxyadenosine + Phosphate  (cytosol)
   Genes: surE [KPN_03106] or yfbR [KPN_02681]

95. Deoxyadenosine deaminase (DADA), EC 3.5.4.4
   Deoxyadenosine + H2O + H+ -> Deoxyinosine + Ammonium  (cytosol)
   Genes: add [KPN_01958]

96. Ribonucleoside-diphosphate reductase (ADP) (glutaredoxin) (RNDR1b)
   ADP C10H12N5O10P2 + Glutaredoxin (reduced) -> DADP C10H12N5O9P2 + Glutaredoxin (oxidized) + H2O  (cytosol)
   Genes: (nrdF [KPN_03007] and nrdE [KPN_03006] and grxA [KPN_00880]) or (nrdE [KPN_03006] and nrdF [KPN_03007] and ydhD [KPN_01992]) or (nrdE [KPN_03006] and nrdF [KPN_03007] and grxC [KPN_03954])

97. Ribonucleoside-diphosphate reductase (GDP) (RNDR2), EC 1.17.4.1
   GDP C10H12N5O11P2 + Reduced thioredoxin -> DGDP C10H12N5O10P2 + H2O + Oxidized thioredoxin  (cytosol)
   Genes: (nrdA [KPN_02642] and nrdB [KPN_02643] and trxC [KPN_02905]) or (nrdA [KPN_02642] and trxA [KPN_04282] and nrdB [KPN_02643])

98. Deoxyguanylate kinase (dGMP:ATP) (DGK1), EC 2.7.4.12, 2.7.4.13, 2.7.4.8
   ATP C10H12N5O13P3 + DGMP C10H12N5O7P <-> ADP C10H12N5O10P2 + DGDP C10H12N5O10P2  (cytosol)
   Genes: gmk [KPN_03996]

99. Nucleoside-diphosphate kinase (ATP:dGDP) (NDPK5), EC 2.7.4.6
   ATP C10H12N5O13P3 + DGDP C10H12N5O10P2 <-> ADP C10H12N5O10P2 + DGTP C10H12N5O13P3  (cytosol)
   Genes: adk [KPN_00456] or ndk [KPN_02848]

100. Nucleoside triphosphate pyrophosphorylase (dgtp) (NTPP1), EC 3.6.1.-, 3.6.1.19, 3.6.1.9
   DGTP C10H12N5O13P3 + H2O -> DGMP C10H12N5O7P + H+ + Diphosphate  (cytosol)
   Genes: mazG [KPN_03125] or mutT [KPN_00103]

101. 5'-nucleotidase (dGMP) (NTD8), EC 3.1.3.5, 3.1.3.89
   DGMP C10H12N5O7P + H2O -> Deoxyguanosine + Phosphate  (cytosol)
   Genes: surE [KPN_03106] or yfbR [KPN_02681]

102. Nucleoside triphosphate tripolyhydrolase (NTPTP1), EC 3.1.5.1
   DGTP C10H12N5O13P3 + H2O -> Deoxyguanosine + Inorganic triphosphate  (cytosol)
   Genes: dgt [KPN_00175]

103. Ribonucleoside-diphosphate reductase (GDP) (glutaredoxin) (RNDR2b)
   GDP C10H12N5O11P2 + Glutaredoxin (reduced) -> DGDP C10H12N5O10P2 + Glutaredoxin (oxidized) + H2O  (cytosol)
   Genes: (nrdE [KPN_03006] and nrdF [KPN_03007] and grxA [KPN_00880]) or (nrdF [KPN_03007] and nrdE [KPN_03006] and ydhD [KPN_01992]) or (nrdE [KPN_03006] and nrdF [KPN_03007] and grxC [KPN_03954])

104. Ribonucleoside-triphosphate reductase (ATP) (flavodoxin) (RNTR1c)
   ATP C10H12N5O13P3 + Flavodoxin (reduced) - obsolete -> DATP C10H12N5O12P3 + Flavodoxin (oxidized) - obsolete + H2O  (cytosol)
   Genes: (fldA [KPN_00707] and nrdD [KPN_04646] and fpr [KPN_04002] and nrdG [KPN_04645]) or (fldB [KPN_03323] and nrdD [KPN_04646] and fpr [KPN_04002] and nrdG [KPN_04645]) or (nrdD [KPN_04646] and fldB [KPN_03323]) or (nrdD [KPN_04646] and fldA [KPN_00707])

105. Ribonucleoside-triphosphate reductase (GTP) (flavodoxin) (RNTR2c)
   Flavodoxin (reduced) - obsolete + GTP C10H12N5O14P3 -> DGTP C10H12N5O13P3 + Flavodoxin (oxidized) - obsolete + H2O  (cytosol)
   Genes: (fldA [KPN_00707] and nrdD [KPN_04646] and fpr [KPN_04002] and nrdG [KPN_04645]) or (nrdD [KPN_04646] and fldB [KPN_03323]) or (nrdD [KPN_04646] and fldA [KPN_00707]) or (fldB [KPN_03323] and nrdD [KPN_04646] and fpr [KPN_04002] and nrdG [KPN_04645])

106. Cytidine deaminase (CYTD), EC 3.5.4.5
   Cytidine + H2O + H+ -> Ammonium + Uridine  (cytosol)
   Genes: cdd [KPN_02584]

107. Cytidine kinase (GTP) (CYTDK2), EC 2.7.1.213, 2.7.1.48
   Cytidine + GTP C10H12N5O14P3 -> CMP C9H12N3O8P + GDP C10H12N5O11P2 + H+  (cytosol)
   Genes: udk [KPN_02519]

108. Cytidylate kinase (CMP) (CYTK1), EC 2.7.4.14, 2.7.4.25
   ATP C10H12N5O13P3 + CMP C9H12N3O8P <-> ADP C10H12N5O10P2 + CDP C9H12N3O11P2  (cytosol)
   Genes: cmk [KPN_00937]

109. Nucleoside-diphosphate kinase (ATP:CDP) (NDPK3), EC 2.7.4.6
   ATP C10H12N5O13P3 + CDP C9H12N3O11P2 <-> ADP C10H12N5O10P2 + CTP C9H12N3O14P3  (cytosol)
   Genes: ndk [KPN_02848] or adk [KPN_00456]

110. Nucleoside-triphosphatase (CTP) (NTP5), EC 3.6.1.15, 3.6.1.5
   CTP C9H12N3O14P3 + H2O -> CDP C9H12N3O11P2 + H+ + Phosphate  (cytosol)
   Genes: yjeQ [KPN_04558]

111. Ribonucleoside-diphosphate reductase (CDP) (RNDR3), EC 1.17.4.1
   CDP C9H12N3O11P2 + Reduced thioredoxin -> DCDP C9H12N3O10P2 + H2O + Oxidized thioredoxin  (cytosol)
   Genes: (nrdA [KPN_02642] and nrdB [KPN_02643] and trxC [KPN_02905]) or (nrdA [KPN_02642] and trxA [KPN_04282] and nrdB [KPN_02643])

112. Cytidylate kinase (dCMP) (CYTK2), EC 2.7.4.13, 2.7.4.14, 2.7.4.25
   ATP C10H12N5O13P3 + DCMP C9H12N3O7P <-> ADP C10H12N5O10P2 + DCDP C9H12N3O10P2  (cytosol)
   Genes: cmk [KPN_00937]

113. Nucleoside-diphosphate kinase (ATP:dCDP) (NDPK7), EC 2.7.4.6
   ATP C10H12N5O13P3 + DCDP C9H12N3O10P2 <-> ADP C10H12N5O10P2 + DCTP C9H12N3O13P3  (cytosol)
   Genes: ndk [KPN_02848] or adk [KPN_00456]

114. DCTP deaminase (DCTPD), EC 3.5.4.13
   DCTP C9H12N3O13P3 + H2O + H+ -> DUTP C9H11N2O14P3 + Ammonium  (cytosol)
   Genes: dcd [KPN_02518]

115. Nucleoside triphosphate pyrophosphorylase (dctp) (NTPP3), EC 3.6.1.12, 3.6.1.65, 3.6.1.9
   DCTP C9H12N3O13P3 + H2O -> DCMP C9H12N3O7P + H+ + Diphosphate  (cytosol)
   Genes: mazG [KPN_03125] or nudG [KPN_01211] or yfaO [KPN_02657]

116. 5'-nucleotidase (dCMP) (NTD3), EC 3.1.3.5, 3.1.3.89
   DCMP C9H12N3O7P + H2O -> Deoxycytidine + Phosphate  (cytosol)
   Genes: surE [KPN_03106] or yfbR [KPN_02681]

117. Deoxycytidine deaminase (DCYTD), EC 3.5.4.5
   Deoxycytidine + H2O + H+ -> Deoxyuridine + Ammonium  (cytosol)
   Genes: cdd [KPN_02584]

118. Ribonucleoside-diphosphate reductase (CDP) (glutaredoxin) (RNDR3b)
   CDP C9H12N3O11P2 + Glutaredoxin (reduced) -> DCDP C9H12N3O10P2 + Glutaredoxin (oxidized) + H2O  (cytosol)
   Genes: (nrdE [KPN_03006] and nrdF [KPN_03007] and grxC [KPN_03954]) or (nrdE [KPN_03006] and nrdF [KPN_03007] and grxA [KPN_00880]) or (nrdE [KPN_03006] and ydhD [KPN_01992] and nrdF [KPN_03007])

119. Nucleoside triphosphate pyrophosphorylase (ctp) (NTPP4), EC 3.6.1.65, 3.6.1.8, 3.6.1.9
   CTP C9H12N3O14P3 + H2O -> CMP C9H12N3O8P + H+ + Diphosphate  (cytosol)
   Genes: mazG [KPN_03125] or nudG [KPN_01211]

120. 5'-nucleotidase (CMP) (NTD4), EC 3.1.3.5, 3.1.3.91
   CMP C9H12N3O8P + H2O -> Cytidine + Phosphate  (cytosol)
   Genes: surE [KPN_03106]

121. Ribonucleoside-triphosphate reductase (CTP) (flavodoxin) (RNTR3c)
   CTP C9H12N3O14P3 + Flavodoxin (reduced) - obsolete -> DCTP C9H12N3O13P3 + Flavodoxin (oxidized) - obsolete + H2O  (cytosol)
   Genes: (nrdD [KPN_04646] and fldB [KPN_03323]) or (fldA [KPN_00707] and nrdD [KPN_04646] and fpr [KPN_04002] and nrdG [KPN_04645]) or (fldB [KPN_03323] and nrdD [KPN_04646] and fpr [KPN_04002] and nrdG [KPN_04645]) or (nrdD [KPN_04646] and fldA [KPN_00707])